AGORA2 Streptococcus gallolyticus subsp gallolyticus ATCC 43143: Pyruvate metabolism
Organism: Streptococcus gallolyticus subsp gallolyticus ATCC 43143
15 reactions and 19 genes.

1. acetate kinase (ACKr), EC 2.7.2.1
   Acetate + ATP ⇌ Acetyl phosphate + ADP  (cytosol)
   Genes: g.3836.peg.2305

2. phosphotransacetylase (PTAr), EC 2.3.1.8
   Acetyl-CoA + phosphate ⇌ Acetyl phosphate + CoA  (cytosol)
   Genes: g.3836.peg.5

3. acetoin dehydrogenase (ACTD), EC 1.1.1.5
   (R)-Acetoin + NAD+ → Diacetyl + H+ + NADH  (cytosol)
   Genes: g.3836.peg.1240

4. alcohol dehydrogenase (glycerol) (ALCD19), EC 1.1.1.1
   D-Glyceraldehyde + H+ + NADH ⇌ Glycerol + NAD+  (cytosol)
   Genes: g.3836.peg.1390 or g.3836.peg.1272

5. alcohol dehydrogenase (butanol) (ALCD4), EC 1.1.1.-
   butanol + NAD+ ⇌ Butanal + H+ + NADH  (cytosol)
   Genes: unknown gene and g.3836.peg.1397

6. Hydroxyacylglutathione Hydrolase (GLYOX), EC 3.1.2.6
   H2O + (R)-S-lactoylglutathionate(1-) → Reduced glutathione + H+ + D-lactate  (cytosol)
   Genes: g.3836.peg.646

7. S lactate acetaldehyde lyase formate forming (LACL)
   L-lactate → Acetaldehyde + Formate  (cytosol)
   Genes: g.3836.peg.692

8. acetaldehyde dehydrogenase (acetylating) (ACALD), EC 1.2.1.10
   Acetaldehyde + CoA + NAD+ ⇌ Acetyl-CoA + H+ + NADH  (cytosol)
   Genes: g.3836.peg.1272

9. Acetyl-CoA:carbon-dioxide ligase (ADP-forming) (ACCOACL), EC 6.4.1.2
   Acetyl-CoA + Carboxybiotin-carboxyl-carrier protein → Holocarboxylase (biotin covalent bound to Lys residue of apoC) + Malonyl-CoA  (cytosol)
   Genes: g.3836.peg.1538 and g.3836.peg.1899

10. L-Lactate dehydrogenase, irreversible (L_LACD)
   2 Ferricytochrome c + L-lactate → 2 Ferrocytochrome C + 2 H+ + Pyruvate  (cytosol)
   Genes: g.3836.peg.141 or g.3836.peg.599 or g.3836.peg.1770

11. pyruvate formate lyase (PFL), EC 2.3.1.54
   CoA + Pyruvate → Acetyl-CoA + Formate  (cytosol)
   Genes: g.3836.peg.1266 or g.3836.peg.90

12. L-Lactate dehydrogenase (ubiquinone) (L_LACD2), EC 1.1.2.3
   L-lactate + Ubiquinone-8 → Pyruvate + Ubiquinol-8  (cytosol)
   Genes: g.3836.peg.1770 or g.3836.peg.599 or g.3836.peg.141

13. L-Lactate dehydrogenase (menaquinone) (L_LACD3), EC 1.1.2.3
   L-lactate + Menaquinone 8 → Menaquinol 8 + Pyruvate  (cytosol)
   Genes: g.3836.peg.1770 or g.3836.peg.141 or g.3836.peg.599

14. phosphoenolpyruvate carboxylase, reversible (PPCr), EC 4.1.1.31
   H+ + Oxaloacetate + phosphate ⇌ CO2 + H2O + Phosphoenolpyruvate  (cytosol)
   Genes: g.3836.peg.496

15. Dihydroxyacetone phosphotransferase (DHAPT), EC 2.7.1.121
   glycerone + Phosphoenolpyruvate → Dihydroxyacetone phosphate + Pyruvate  (cytosol)
   Genes: g.3836.peg.407 or g.3836.peg.407 or g.3836.peg.282 or g.3836.peg.240